KBase model GCF_000202635.1: Reactions with no subsystem (part 2 of 2)
Organism: Microbacterium testaceum StLB037
214 reactions and 199 genes.

104. 14-methyl-3-hydroxy-hexa-decanoyl-ACP hydro-lyase, EC 4.2.1.0
   14-methyl-3-hydroxy-hexa-decanoyl-ACP → H2O + 14-methyl-trans-hexa-dec-2-enoyl-ACP  (cytosol)

105. 14-methyl-trans-hexa-dec-2-enoyl-ACP:NADP+ oxidoreductase (A-specific), EC 1.3.1.0
   NADPH + H+ + 14-methyl-trans-hexa-dec-2-enoyl-ACP → NADP + 14-methyl-hexa-decanoyl-ACP  (cytosol)
   Genes: MTES_RS17750

106. isohexadecanoyl-lipoteichoic acid synthesis (n=24), linked, unsubstituted, EC 2.7.8.12
   24 CDPglycerol + Diglucosyl-1,2 diisohexadecanoylglycerol ⇌ 24 CMP + 24 H+ + Isohexadecanoyllipoteichoic acid (n=24), linked, unsubstituted  (cytosol)
   Genes: MTES_RS15530

107. isohexadecanoyl-lipoteichoic acid synthesis (n=24), linked, N-acetylglucosamine substituted, EC 2.7.8.-
   24 UDP-N-acetylglucosamine + Isohexadecanoyllipoteichoic acid (n=24), linked, unsubstituted ⇌ 24 UDP + Isohexadecanoyllipoteichoic acid (n=24), linked, N-acetyl-D-glucosamine  (cytosol)
   Genes: MTES_RS02045

108. citrate hydroxymutase, EC 4.2.1.3
   Citrate ⇌ Isocitrate  (cytosol)
   Genes: MTES_RS17225

109. DNA replication
   → DNA replication  (cytosol)
   Genes: MTES_RS03755 and MTES_RS17180 and MTES_RS13695 and MTES_RS17585 and MTES_RS07365 and MTES_RS01280 and MTES_RS07345 and MTES_RS07360 and MTES_RS16870 and MTES_RS07340 and MTES_RS12945 and MTES_RS01275 and MTES_RS16265 and MTES_RS16695 and MTES_RS17185 and MTES_RS16050 and MTES_RS00450 and MTES_RS07595 and MTES_RS13170 and MTES_RS13180

110. rxn12008, EC 2.5.1.-
   Isopentenyldiphosphate + all-trans-Heptaprenyl diphosphate → PPi + H+ + Farnesylfarnesylgeraniol  (cytosol)
   Genes: MTES_RS11565

111. (E)-octaprenyl-diphosphate:isopentenyl-diphosphate octaprenyltranstransferase, EC 2.5.1.-, 2.5.1.84, 2.5.1.85
   Isopentenyldiphosphate + Farnesylfarnesylgeraniol → PPi + H+ + Solanesyl diphosphate  (cytosol)
   Genes: MTES_RS11565

112. aminopeptidase, EC 3.4.13.18
   H2O + gly-asp-L ⇌ Glycine + L-Aspartate  (cytosol)
   Genes: (MTES_RS16120 and MTES_RS04400 and MTES_RS00200) or MTES_RS17140 or MTES_RS16405

113. Gly-Phe aminopeptidase, EC 3.4.11.2
   H2O + Gly-Phe ⇌ Glycine + L-Phenylalanine  (cytosol)
   Genes: (MTES_RS16120 and MTES_RS04400 and MTES_RS00200) or MTES_RS17140 or MTES_RS16405

114. aminopeptidase, EC 3.4.13.18
   H2O + L-alanylglycine ⇌ Glycine + L-Alanine  (cytosol)
   Genes: (MTES_RS16120 and MTES_RS04400 and MTES_RS00200) or MTES_RS17140 or MTES_RS16405

115. Gly-Try aminopeptidase, EC 3.4.11.2
   H2O + Gly-Tyr ⇌ Glycine + L-Tyrosine  (cytosol)
   Genes: (MTES_RS16120 and MTES_RS04400 and MTES_RS00200) or MTES_RS17140 or MTES_RS16405

116. aminopeptidase, EC 3.4.13.18
   H2O + Gly-Gln ⇌ Glycine + L-Glutamine  (cytosol)
   Genes: (MTES_RS16120 and MTES_RS04400 and MTES_RS00200) or MTES_RS17140 or MTES_RS16405

117. Gly-Cys aminopeptidase, EC 3.4.11.2
   H2O + Gly-Cys ⇌ Glycine + L-Cysteine  (cytosol)
   Genes: (MTES_RS16120 and MTES_RS04400 and MTES_RS00200) or MTES_RS17140 or MTES_RS16405

118. methionyl aminopeptidase
   H2O + gly-glu-L ⇌ L-Glutamate + Glycine  (cytosol)
   Genes: (MTES_RS16120 and MTES_RS04400 and MTES_RS00200) or MTES_RS17140 or MTES_RS16405

119. 10-Formyltetrahydrofolate:L-glutamate ligase (ADP-forming), EC 6.3.2.12, 6.3.2.17
   ATP + L-Glutamate + 10-Formyltetrahydrofolate → ADP + Phosphate + H+ + 10-Formyl-THF-L-glutamate  (cytosol)
   Genes: MTES_RS16565

120. methionyl aminopeptidase
   H2O + ala-L-glu-L ⇌ L-Glutamate + L-Alanine  (cytosol)
   Genes: (MTES_RS16120 and MTES_RS04400 and MTES_RS00200) or MTES_RS17140 or MTES_RS16405

121. 4-Hydroxy-L-glutamate:2-oxoglutarate aminotransferase, EC 2.6.1.23
   2-Oxoglutarate + 4-Hydroxy-L-glutamate ⇌ L-Glutamate + 4-Hydroxy-2-oxoglutarate  (cytosol)
   Genes: MTES_RS11725 and MTES_RS00810 and MTES_RS11900 and MTES_RS16710 and MTES_RS02545 and MTES_RS14440 and MTES_RS16350 and MTES_RS15520

122. gamma-glutamyltranspeptidase family protein, EC 2.3.2.2
   L-Glutamate + H+ + L-3-Cyanoalanine → H2O + CO2 + gamma-Glutamyl-3-aminopropiononitrile  (cytosol)
   Genes: MTES_RS15350

123. methionyl aminopeptidase
   H2O + ala-L-Thr-L ⇌ L-Alanine + L-Threonine  (cytosol)
   Genes: (MTES_RS16120 and MTES_RS04400 and MTES_RS00200) or MTES_RS17140 or MTES_RS16405

124. aminopeptidase, EC 3.4.13.18
   H2O + Ala-Gln ⇌ L-Alanine + L-Glutamine  (cytosol)
   Genes: (MTES_RS16120 and MTES_RS04400 and MTES_RS00200) or MTES_RS17140 or MTES_RS16405

125. aminopeptidase, EC 3.4.13.18
   H2O + ala-L-asp-L ⇌ L-Alanine + L-Aspartate  (cytosol)
   Genes: (MTES_RS16120 and MTES_RS04400 and MTES_RS00200) or MTES_RS17140 or MTES_RS16405

126. aminopeptidase, EC 3.4.13.18
   H2O + Ala-His ⇌ L-Alanine + L-Histidine  (cytosol)
   Genes: (MTES_RS16120 and MTES_RS04400 and MTES_RS00200) or MTES_RS17140 or MTES_RS16405

127. methionyl aminopeptidase
   H2O + H+ + met-L-ala-L ⇌ L-Alanine + L-Methionine  (cytosol)
   Genes: (MTES_RS16120 and MTES_RS04400 and MTES_RS00200) or MTES_RS17140 or MTES_RS16405

128. aminopeptidase, EC 3.4.13.18
   H2O + Gly-Met ⇌ Glycine + L-Methionine  (cytosol)
   Genes: (MTES_RS16120 and MTES_RS04400 and MTES_RS00200) or MTES_RS17140 or MTES_RS16405

129. Gly-Leu aminopeptidase, EC 3.4.11.2
   H2O + Gly-Leu ⇌ Glycine + L-Leucine  (cytosol)
   Genes: (MTES_RS16120 and MTES_RS04400 and MTES_RS00200) or MTES_RS17140 or MTES_RS16405

130. methionyl aminopeptidase
   H2O + gly-asn-L ⇌ Glycine + L-Asparagine  (cytosol)
   Genes: (MTES_RS16120 and MTES_RS04400 and MTES_RS00200) or MTES_RS17140 or MTES_RS16405

131. 14-methyl-trans-pentadec-2-enoyl-ACP:NADP+ oxidoreductase (A-specific), EC 1.3.1.0
   NADPH + H+ + 14-methyl-trans-pentadec-2-enoyl-ACP → NADP + 14-methyl-pentadecanoyl-ACP  (cytosol)
   Genes: MTES_RS17750

132. 10-methyl-trans-undec-2-enoyl-ACP:NADP+ oxidoreductase (A-specific), EC 1.3.1.0
   NADPH + H+ + 10-methyl-trans-undec-2-enoyl-ACP → NADP + 10-methyl-undecanoyl-ACP  (cytosol)
   Genes: MTES_RS17750

133. 10-methyl-undecanoyl-ACP:malonyl-[acyl-carrier-protein] C-acyltransferase (decarboxylating), EC 2.3.1.0
   Malonyl-acyl-carrierprotein- + 10-methyl-undecanoyl-ACP → CO2 + ACP + 12-methyl-3-oxo-tridecanoyl-ACP  (cytosol)
   Genes: MTES_RS17005 and MTES_RS16995

134. 12-methyl-3-oxo-tridecanoyl-ACP:NADP+ oxidoreductase, EC 1.1.1.0
   NADPH + H+ + 12-methyl-3-oxo-tridecanoyl-ACP ⇌ NADP + 12-methyl-3-hydroxy-tridecanoyl-ACP  (cytosol)
   Genes: MTES_RS05475 and MTES_RS08110 and MTES_RS12620 and MTES_RS18020 and MTES_RS10440 and MTES_RS09830 and MTES_RS08930 and MTES_RS08520 and MTES_RS11805 and MTES_RS02385 and MTES_RS06170

135. 2-Acetolactate carboxy-lyase, EC 4.1.1.5
   H+ + ALCTT → CO2 + ACTN  (cytosol)
   Genes: MTES_RS13935

136. NAD kinase (dTTP), EC 2.7.1.23
   NAD + TTP ⇌ NADP + H+ + dTDP  (cytosol)
   Genes: MTES_RS10690

137. methionyl aminopeptidase
   H2O + gly-pro-L → Glycine + L-Proline  (cytosol)
   Genes: (MTES_RS16120 and MTES_RS04400 and MTES_RS00200) or MTES_RS17140 or MTES_RS16405

138. (S)-2-methylbutanoyl-CoA:oxygen 2,3-oxidoreductase, EC 1.3.99.2
   O2 + 2 2-Methylbutyryl-CoA → 2 H2O + 2 Tiglyl-CoA  (cytosol)
   Genes: MTES_RS14005

139. FACOAL150(anteiso), EC 6.2.1.3
   ATP + CoA + fa4 → PPi + AMP + fa4coa  (cytosol)
   Genes: MTES_RS07935 and MTES_RS10425 and MTES_RS16275 and MTES_RS00590 and MTES_RS11310 and MTES_RS06915 and MTES_RS17085 and MTES_RS09480

140. 8-methyl-trans-non-2-enoyl-ACP:NADP+ oxidoreductase (A-specific), EC 1.3.1.0
   NADPH + H+ + 8-methyl-trans-non-2-enoyl-ACP → NADP + 8-methyl-nonanoyl-ACP  (cytosol)
   Genes: MTES_RS17750

141. 8-methyl-nonanoyl-ACP:malonyl-[acyl-carrier-protein] C-acyltransferase (decarboxylating), EC 2.3.1.0
   Malonyl-acyl-carrierprotein- + 8-methyl-nonanoyl-ACP → CO2 + ACP + 10-methyl-3-oxo-undecanoyl-ACP  (cytosol)
   Genes: MTES_RS17005 and MTES_RS16995

142. 10-methyl-3-oxo-undecanoyl-ACP:NADP+ oxidoreductase, EC 1.1.1.0
   NADPH + H+ + 10-methyl-3-oxo-undecanoyl-ACP ⇌ NADP + 10-methyl-3-hydroxy-undecanoyl-ACP  (cytosol)
   Genes: MTES_RS05475 and MTES_RS08110 and MTES_RS09830 and MTES_RS10440 and MTES_RS12620 and MTES_RS18020 and MTES_RS08930 and MTES_RS08520 and MTES_RS11805 and MTES_RS02385 and MTES_RS06170

143. 6-methyl-trans-hept-2-enoyl-ACP:NADP+ oxidoreductase (A-specific), EC 1.3.1.0
   NADPH + H+ + 6-methyl-trans-hept-2-enoyl-ACP → NADP + 6-methyl-heptanoyl-ACP  (cytosol)
   Genes: MTES_RS17750

144. 6-methyl-heptanoyl-ACP:malonyl-[acyl-carrier-protein] C-acyltransferase (decarboxylating), EC 2.3.1.0
   Malonyl-acyl-carrierprotein- + 6-methyl-heptanoyl-ACP → CO2 + ACP + 8-methyl-3-oxo-nonanoyl-ACP  (cytosol)
   Genes: MTES_RS17005 and MTES_RS16995

145. 8-methyl-3-oxo-nonanoyl-ACP:NADP+ oxidoreductase, EC 1.1.1.0
   NADPH + H+ + 8-methyl-3-oxo-nonanoyl-ACP ⇌ NADP + 8-methyl-3-hydroxy-nonanoyl-ACP  (cytosol)
   Genes: MTES_RS05475 and MTES_RS08110 and MTES_RS09830 and MTES_RS10440 and MTES_RS18020 and MTES_RS12620 and MTES_RS08930 and MTES_RS08520 and MTES_RS11805 and MTES_RS02385 and MTES_RS06170

146. NCAIR synthetase and NCAIR mutase
   ATP + H2CO3 + AIR → ADP + Phosphate + H+ + 5'-Phosphoribosyl-4-carboxy-5-aminoimidazole  (cytosol)
   Genes: MTES_RS02865 and MTES_RS02860

147. isoheptadecanoyl-lipoteichoic acid synthesis (n=24), linked, unsubstituted, EC 2.7.8.12
   24 CDPglycerol + Diglucosyl-1,2 diisoheptadecanoylglycerol ⇌ 24 CMP + 24 H+ + Isoheptadecanoyllipoteichoic acid (n=24), linked, unsubstituted  (cytosol)
   Genes: MTES_RS15530

148. isoheptadecanoyl-lipoteichoic acid synthesis (n=24), linked, N-acetylglucosamine substituted, EC 2.7.8.-
   24 UDP-N-acetylglucosamine + Isoheptadecanoyllipoteichoic acid (n=24), linked, unsubstituted ⇌ 24 UDP + Isoheptadecanoyllipoteichoic acid (n=24), linked, N-acetyl-D-glucosamine  (cytosol)
   Genes: MTES_RS02045

149. Acetyl-CoA:carbon-dioxide ligase (ADP-forming), EC 6.4.1.2
   Acetyl-CoA + Carboxybiotin-carboxyl-carrier protein → Malonyl-CoA + Holo-[carboxylase]  (cytosol)
   Genes: MTES_RS02880

150. stearoyl-lipoteichoic acid synthesis (n=24), linked, unsubstituted, EC 2.7.8.12
   24 CDPglycerol + Diglucosyl-1,2 distearoylglycerol ⇌ 24 CMP + 24 H+ + Stearoyllipoteichoic acid (n=24), linked, unsubstituted  (cytosol)
   Genes: MTES_RS15530

151. stearoyl-lipoteichoic acid synthesis (n=24), linked, N-acetylglucosamine substituted, EC 2.7.8.-
   24 UDP-N-acetylglucosamine + Stearoyllipoteichoic acid (n=24), linked, unsubstituted ⇌ 24 UDP + Stearoyllipoteichoic acid (n=24), linked, N-acetyl-D-glucosamine  (cytosol)
   Genes: MTES_RS02045

152. guanylate kinase (GMP:dATP)
   H+ + dATP + GMP ⇌ GDP + dADP  (cytosol)
   Genes: MTES_RS17570

153. RNA transcription
   → RNA transcription  (cytosol)
   Genes: MTES_RS16260 and MTES_RS04370 and MTES_RS04750 and MTES_RS07375 and MTES_RS16115 and MTES_RS07440 and MTES_RS04755 and MTES_RS17150 and MTES_RS01815 and MTES_RS16030

154. alpha-N-arabinofuranosidase, EC 3.2.1.55
   2 H2O + Arabinan → 3 L-Arabinose  (cytosol)
   Genes: MTES_RS10175 and MTES_RS09560

155. Ferrocytochrome-c:oxygen oxidoreductase, EC 1.7.2.1, 1.9.3.1
   O2 + 4 H+ + 4 Cytochrome c2+ ⇌ 2 H2O + 4 Cytochrome c3+  (cytosol)
   Genes: MTES_RS00410 or MTES_RS00405 or MTES_RS00365

156. aldehyde dehydrogenase (aminoacetaldehyde, NAD)
   H2O + NAD + Aminoacetaldehyde → NADH + Glycine + 2 H+  (cytosol)
   Genes: MTES_RS00895 and MTES_RS05690 and MTES_RS07470 and MTES_RS12660 and MTES_RS03275

157. aminopeptidase, EC 3.4.13.18
   H2O + Ala-Leu → L-Alanine + L-Leucine  (cytosol)
   Genes: (MTES_RS16120 and MTES_RS04400 and MTES_RS00200) or MTES_RS17140 or MTES_RS16405

158. isotetradecanoyl-lipoteichoic acid synthesis (n=24), linked, unsubstituted, EC 2.7.8.12
   24 CDPglycerol + Diglucosyl-1,2 diisotetradecanoylglycerol ⇌ 24 CMP + 24 H+ + Isotetradecanoyllipoteichoic acid (n=24), linked, unsubstituted  (cytosol)
   Genes: MTES_RS15530

159. isotetradecanoyl-lipoteichoic acid synthesis (n=24), linked, N-acetylglucosamine substituted, EC 2.7.8.-
   24 UDP-N-acetylglucosamine + Isotetradecanoyllipoteichoic acid (n=24), linked, unsubstituted ⇌ 24 UDP + Isotetradecanoyllipoteichoic acid (n=24), linked, N-acetyl-D-glucosamine  (cytosol)
   Genes: MTES_RS02045

160. FACOAL170(anteiso), EC 6.2.1.3
   ATP + CoA + fa12 → PPi + AMP + fa12coa  (cytosol)
   Genes: MTES_RS07935 and MTES_RS10425 and MTES_RS16275 and MTES_RS00590 and MTES_RS11310 and MTES_RS06915 and MTES_RS17085 and MTES_RS09480

161. Protein biosynthesis
   → Protein biosynthesis  (cytosol)
   Genes: MTES_RS04475 and MTES_RS15860 and MTES_RS07605 and MTES_RS16285 and MTES_RS04490 and MTES_RS10345 and MTES_RS16605 and MTES_RS04415 and MTES_RS16180 and MTES_RS04505 and MTES_RS04050 and MTES_RS08205 and MTES_RS04495 and MTES_RS17430 and MTES_RS13490 and MTES_RS04425 and MTES_RS16535 and MTES_RS17440 and MTES_RS04480 and MTES_RS04460 and MTES_RS16700 and MTES_RS04470 and MTES_RS04435 and MTES_RS04365 and MTES_RS17985 and MTES_RS16675 and MTES_RS01380 and MTES_RS16560 and MTES_RS04445 and MTES_RS12150 and MTES_RS16100 and MTES_RS16600 and MTES_RS01345 and MTES_RS04430 and MTES_RS01670 and MTES_RS08215 and MTES_RS04420 and MTES_RS00945 and MTES_RS04680 and MTES_RS03815 and MTES_RS04675 and MTES_RS03080 and MTES_RS11410 and MTES_RS04510 and MTES_RS16280 and MTES_RS05275 and MTES_RS16025 and MTES_RS04385 and MTES_RS12225 and MTES_RS07370 and MTES_RS04455 and MTES_RS04440 and MTES_RS01295 and MTES_RS07600 and MTES_RS04500 and MTES_RS04380 and MTES_RS16290 and MTES_RS04485 and MTES_RS02130 and MTES_RS13290 and MTES_RS04375 and MTES_RS01350 and MTES_RS16130 and MTES_RS17590 and MTES_RS04045 and MTES_RS14740 and MTES_RS07590 and MTES_RS05215 and MTES_RS12230 and MTES_RS14500 and MTES_RS08210 and MTES_RS04450 and MTES_RS04465 and MTES_RS01385 and MTES_RS17335

162. Octodecanoyl-ACP:NADP+ oxidoreductase (A-specific), EC 1.3.1.0
   NADPH + H+ + trans-Octodec-2-enoyl-ACP → NADP + Octodecanoyl-ACP  (cytosol)
   Genes: MTES_RS17750

163. 4-methyl-trans-pent-2-enoyl-ACP:NADP+ oxidoreductase (A-specific), EC 1.3.1.0
   NADPH + H+ + 4-methyl-trans-pent-2-enoyl-ACP → NADP + 4-methyl-pentanoyl-ACP  (cytosol)
   Genes: MTES_RS17750

164. 4-methyl-pentanoyl-ACP:malonyl-[acyl-carrier-protein] C-acyltransferase (decarboxylating), EC 2.3.1.0
   Malonyl-acyl-carrierprotein- + 4-methyl-pentanoyl-ACP → CO2 + ACP + 6-methyl-3-oxo-heptanoyl-ACP  (cytosol)
   Genes: MTES_RS17005 and MTES_RS16995

165. 6-methyl-3-oxo-heptanoyl-ACP:NADP+ oxidoreductase, EC 1.1.1.0
   NADPH + H+ + 6-methyl-3-oxo-heptanoyl-ACP ⇌ NADP + 6-methyl-3-hydroxy-heptanoyl-ACP  (cytosol)
   Genes: MTES_RS05475 and MTES_RS08110 and MTES_RS18020 and MTES_RS10440 and MTES_RS12620 and MTES_RS09830 and MTES_RS08930 and MTES_RS08520 and MTES_RS11805 and MTES_RS02385 and MTES_RS06170

166. 12-methyl-trans-tridec-2-enoyl-ACP:NADP+ oxidoreductase (A-specific), EC 1.3.1.0
   NADPH + H+ + 12-methyl-trans-tridec-2-enoyl-ACP → NADP + 12-methyl-tridecanoyl-ACP  (cytosol)
   Genes: MTES_RS17750

167. 12-methyl-tridecanoyl-ACP:malonyl-[acyl-carrier-protein] C-acyltransferase (decarboxylating), EC 2.3.1.0
   Malonyl-acyl-carrierprotein- + 12-methyl-tridecanoyl-ACP → CO2 + ACP + 14-methyl-3-oxo-pentadecanoyl-ACP  (cytosol)
   Genes: MTES_RS17005 and MTES_RS16995

168. 14-methyl-3-oxo-pentadecanoyl-ACP:NADP+ oxidoreductase, EC 1.1.1.0
   NADPH + H+ + 14-methyl-3-oxo-pentadecanoyl-ACP ⇌ NADP + 14-methyl-3-hydroxy-pentadecanoyl-ACP  (cytosol)
   Genes: MTES_RS05475 and MTES_RS08110 and MTES_RS18020 and MTES_RS10440 and MTES_RS12620 and MTES_RS09830 and MTES_RS08930 and MTES_RS08520 and MTES_RS11805 and MTES_RS02385 and MTES_RS06170

169. acyl-CoA dehydrogenase (decanoyl-CoA)
   NADH + H+ + (2E)-Decenoyl-CoA → NAD + Decanoyl-CoA  (cytosol)
   Genes: MTES_RS14005

170. 2-Acetolactate methylmutase, EC 5.4.99.3
   ALCTT ⇌ 2-Oxo-3-hydroxyisovalerate  (cytosol)
   Genes: MTES_RS15790

171. 3-Oxooctodecanoyl-ACP:malonyl-[acyl-carrier-protein] C-acyltransferase (decarboxylating), EC 2.3.1.0
   hexadecanoyl-acp + Malonyl-acyl-carrierprotein- → CO2 + ACP + 3-Oxooctodecanoyl-ACP  (cytosol)
   Genes: MTES_RS17005 and MTES_RS16995

172. 3-Hydroxyoctodecanoyl-ACP:NADP+ oxidoreductase, EC 1.1.1.0
   NADPH + H+ + 3-Oxooctodecanoyl-ACP ⇌ NADP + 3-Hydroxyoctodecanoyl-ACP  (cytosol)
   Genes: MTES_RS05475 and MTES_RS08110 and MTES_RS12620 and MTES_RS18020 and MTES_RS10440 and MTES_RS09830 and MTES_RS08930 and MTES_RS08520 and MTES_RS11805 and MTES_RS02385 and MTES_RS06170

173. rxn04132
   H2O + 5-Hydroxyisourate → CO2 + H+ + (R)-Allantoin  (cytosol)

174. anteisopentadecanoyl-lipoteichoic acid synthesis (n=24), linked, unsubstituted, EC 2.7.8.12
   24 CDPglycerol + Diglucosyl-1,2 dianteisopentadecanoylglycerol ⇌ 24 CMP + 24 H+ + Anteisopentadecanoyllipoteichoic acid (n=24), linked, unsubstituted  (cytosol)
   Genes: MTES_RS15530

175. anteisopentadecanoyl-lipoteichoic acid synthesis (n=24), linked, N-acetylglucosamine substituted, EC 2.7.8.-
   24 UDP-N-acetylglucosamine + Anteisopentadecanoyllipoteichoic acid (n=24), linked, unsubstituted ⇌ 24 UDP + Anteisopentadecanoyllipoteichoic acid (n=24), linked, N-acetyl-D-glucosamine  (cytosol)
   Genes: MTES_RS02045

176. anteisoheptadecanoyl-lipoteichoic acid synthesis (n=24), linked, unsubstituted, EC 2.7.8.12
   24 CDPglycerol + Diglucosyl-1,2 dianteisoheptadecanoylglycerol ⇌ 24 CMP + 24 H+ + Anteisoheptadecanoyllipoteichoic acid (n=24), linked, unsubstituted  (cytosol)
   Genes: MTES_RS15530

177. anteisoheptadecanoyl-lipoteichoic acid synthesis (n=24), linked, N-acetylglucosamine substituted, EC 2.7.8.-
   24 UDP-N-acetylglucosamine + Anteisoheptadecanoyllipoteichoic acid (n=24), linked, unsubstituted ⇌ 24 UDP + Anteisoheptadecanoyllipoteichoic acid (n=24), linked, N-acetyl-D-glucosamine  (cytosol)
   Genes: MTES_RS02045

178. D-mannose-6-phosphate aldose-ketose-isomerase, EC 5.3.1.8
   D-mannose-6-phosphate ⇌ D-fructose-6-phosphate  (cytosol)
   Genes: MTES_RS02670

179. ATP:D-fructose 6-phosphotransferase, EC 2.7.1.1, 2.7.1.4
   ATP + D-Fructose ⇌ ADP + H+ + D-fructose-6-phosphate  (cytosol)
   Genes: MTES_RS05900

180. D-glucose-6-phosphate aldose-ketose-isomerase, EC 5.3.1.9
   D-glucose-6-phosphate ⇌ D-fructose-6-phosphate  (cytosol)
   Genes: MTES_RS18130 and MTES_RS00055

181. FACOAL140(ISO), EC 6.2.1.3
   ATP + CoA + fa1 → PPi + AMP + fa1coa  (cytosol)
   Genes: MTES_RS07935 and MTES_RS10425 and MTES_RS16275 and MTES_RS00590 and MTES_RS11310 and MTES_RS06915 and MTES_RS17085 and MTES_RS09480

182. beta-glucosidase (methyl-alpha-D-glucoside), EC 3.2.1.21
   H2O + alpha-Methyl-D-glucoside ⇌ D-Glucose + Methanol  (cytosol)
   Genes: MTES_RS09710 and MTES_RS08350 and MTES_RS09950 and MTES_RS05960 and MTES_RS10895 and MTES_RS15815

183. D-glucose aldose-ketose-isomerase, EC 5.3.1.5
   D-Glucose ⇌ D-Fructose  (cytosol)
   Genes: MTES_RS10835

184. beta-glucosidase, EC 3.2.1.21
   H2O + beta-Methylglucoside ⇌ D-Glucose + Methanol  (cytosol)
   Genes: MTES_RS09710 and MTES_RS08350 and MTES_RS09950 and MTES_RS05960 and MTES_RS10895 and MTES_RS15815

185. Glycerone phosphate phosphohydrolase (alkaline optimum), EC 3.1.3.1, 3.1.3.2
   H2O + Glycerone-phosphate → Phosphate + Glycerone  (cytosol)
   Genes: MTES_RS09905

186. FACOAL170(ISO), EC 6.2.1.3
   ATP + CoA + fa11 → PPi + AMP + fa11coa  (cytosol)
   Genes: MTES_RS07935 and MTES_RS10425 and MTES_RS16275 and MTES_RS00590 and MTES_RS11310 and MTES_RS06915 and MTES_RS17085 and MTES_RS09480

187. isopentadecanoyl-lipoteichoic acid synthesis (n=24), linked, unsubstituted, EC 2.7.8.12
   24 CDPglycerol + Diglucosyl-1,2 diisopentadecanoylglycerol ⇌ 24 CMP + 24 H+ + Isopentadecanoyllipoteichoic acid (n=24), linked, unsubstituted  (cytosol)
   Genes: MTES_RS15530

188. isopentadecanoyl-lipoteichoic acid synthesis (n=24), linked, N-acetylglucosamine substituted, EC 2.7.8.-
   24 UDP-N-acetylglucosamine + Isopentadecanoyllipoteichoic acid (n=24), linked, unsubstituted ⇌ 24 UDP + Isopentadecanoyllipoteichoic acid (n=24), linked, N-acetyl-D-glucosamine  (cytosol)
   Genes: MTES_RS02045

189. FACOAL150(ISO), EC 6.2.1.3
   ATP + CoA + fa3 → PPi + AMP + fa3coa  (cytosol)
   Genes: MTES_RS07935 and MTES_RS10425 and MTES_RS16275 and MTES_RS00590 and MTES_RS11310 and MTES_RS06915 and MTES_RS17085 and MTES_RS09480

190. Dihydrolipoamide:NAD+ oxidoreductase, EC 1.8.1.4
   NAD + Dihydrolipoamide ⇌ NADH + H+ + Lipoamide  (cytosol)
   Genes: MTES_RS17135 or (MTES_RS02920 and MTES_RS00635)

191. 6-phospho-beta-D-glucosyl-(1->4)-D-glucose 6-phosphoglucohydrolase, EC 3.2.1.86
   H2O + cellobiose 6-phoshate → D-Glucose + D-glucose-6-phosphate  (cytosol)
   Genes: MTES_RS09335

192. myristoyl-lipoteichoic acid synthesis (n=24), linked, unsubstituted, EC 2.7.8.12
   24 CDPglycerol + Diglucosyl-1,2 dimyristoylglycerol ⇌ 24 CMP + 24 H+ + Myristoyllipoteichoic acid (n=24), linked, unsubstituted  (cytosol)
   Genes: MTES_RS15530

193. myristoyl-lipoteichoic acid synthesis (n=24), linked, N-acetylglucosamine substituted, EC 2.7.8.-
   24 UDP-N-acetylglucosamine + Myristoyllipoteichoic acid (n=24), linked, unsubstituted ⇌ 24 UDP + Myristoyllipoteichoic acid (n=24), linked, N-acetyl-D-glucosamine  (cytosol)
   Genes: MTES_RS02045

194. 1,4-alpha-glucan-branching enzyme
   Phosphate + Glycogen ⇌ Glucose-1-phosphate + glycogen(n-1)  (cytosol)
   Genes: MTES_RS01825

195. CDP-glycerol:poly(glycerophosphate) glycerophosphotransferase, EC 2.7.8.12
   45 CDPglycerol + N-Acetyl-beta-D-mannosaminyl-1,4-N-acetyl-D- glucosaminyldiphosphoundecaprenol ⇌ 45 CMP + 45 H+ + Prenol-45n teichoic acid  (cytosol)
   Genes: MTES_RS15530

196. acyl-CoA dehydrogenase (dodecanoyl-CoA)
   NADH + H+ + (2E)-Dodecenoyl-CoA → NAD + Lauroyl-CoA  (cytosol)
   Genes: MTES_RS14005

197. rxn04133
   H2O + 5-Hydroxyisourate → CO2 + H+ + Allantoin  (cytosol)

198. Allantoin amidohydrolase, EC 3.5.2.5
   H2O + Allantoin ⇌ Allantoate  (cytosol)
   Genes: MTES_RS06480

199. Nomega,Nomega'-dimethyl-L-arginine dimethylamidohydrolase, EC 3.5.3.18
   H2O + NG,NG-Dimethyl-L-arginine → Citrulline + (CH3)2NH  (cytosol)
   Genes: MTES_RS15280 and MTES_RS09610

200. palmitoyl-lipoteichoic acid synthesis (n=24), linked, unsubstituted, EC 2.7.8.12
   24 CDPglycerol + Diglucosyl-1,2 dipalmitoylglycerol ⇌ 24 CMP + 24 H+ + Palmitoyllipoteichoic acid (n=24), linked, unsubstituted  (cytosol)
   Genes: MTES_RS15530

201. palmitoyl-lipoteichoic acid synthesis (n=24), linked, N-acetylglucosamine substituted, EC 2.7.8.-
   24 UDP-N-acetylglucosamine + Palmitoyllipoteichoic acid (n=24), linked, unsubstituted ⇌ 24 UDP + Palmitoyllipoteichoic acid (n=24), linked, N-acetyl-D-glucosamine  (cytosol)
   Genes: MTES_RS02045

202. palmitoyl-1-acylglycerol-3-phosphate O-acyltransferase, EC 2.3.1.51
   Palmitoyl-CoA + 1-hexadecanoyl-sn-glycerol 3-phosphate → CoA + 1,2-dihexadecanoyl-sn-glycerol 3-phosphate  (cytosol)
   Genes: MTES_RS00580 and MTES_RS01920 and MTES_RS15980

203. Adenosine 3',5'-bisphosphate 3'-phosphohydrolase, EC 3.1.3.7
   H2O + Adenosine 3-5-bisphosphate → Phosphate + AMP  (cytosol)

204. 2-octaprenyl-6-methoxyphenol hydroxylase
   O2 + 2-Octaprenyl-6-methoxyphenol → H2O + 2-Octaprenyl-6-methoxy-1,4-benzoquinone  (cytosol)

205. 5-methyltetrahydropteroyltri-l-glutamate synthesis
   NADH + L-Serine + H+ + Tetrahydropteroyltri-L-glutamate → H2O + NAD + Glycine + 5-Methyltetrahydropteroyltri-L-glutamate  (cytosol)

206. 2-octaprenylphenol hydroxylase
   O2 + 2 2-Octaprenylphenol → 2 2-Octaprenyl-6-hydroxyphenol  (cytosol)

207. Methyltransferase, EC 2.1.1.-
   S-Adenosyl-L-methionine + Tetrahydropteroyltri-L-glutamate → S-Adenosyl-homocysteine + H+ + 5-Methyltetrahydropteroyltri-L-glutamate  (cytosol)
   Genes: MTES_RS16920

208. peptide-methionine:thioredoxin-disulfide S-oxidoreductase, EC 1.8.4.12
   H2O + trdox + Peptide-L-methionine ⇌ trdrd + Peptide-L-methionine (R)-S-oxide  (cytosol)
   Genes: MTES_RS00135 and MTES_RS13590

209. hydrogen peroxide reductase (thioredoxin), EC 1.11.1.-
   H2O2 + trdrd → 2 H2O + trdox  (cytosol)
   Genes: MTES_RS07415

210. 2-Acetolactate pyruvate-lyase (carboxylating), EC 2.2.1.6
   TPP + ALCTT ⇌ Pyruvate + 2-Hydroxyethyl-ThPP  (cytosol)
   Genes: MTES_RS15780 and MTES_RS15785

211. 3-deoxy-D-manno-octulosonate D-arabinose-lyase (pyruvate-forming), EC 4.1.2.23
   Pyruvate + D-Arabinose → KDO  (cytosol)

212. (S)-2-Aceto-2-hydroxybutanoate pyruvate-lyase (carboxylating), EC 2.2.1.6
   2-Oxobutyrate + 2-Hydroxyethyl-ThPP ⇌ TPP + 2-Aceto-2-hydroxybutanoate  (cytosol)
   Genes: MTES_RS15780 and MTES_RS15785

213. S-Adenosyl-L-methionine hydrolase, EC 3.3.1.2
   H+ + 5-Methylthioadenosine + L-Homoserine → H2O + S-Adenosyl-L-methionine  (cytosol)

214. Spermidine synthase
   S-Adenosyl-L-methionine + Putrescine → CO2 + 5-Methylthioadenosine + Spermidine  (cytosol)